Lactobacillus plantarum strain Nizo2029 (Tjmoutinho/Lactobacillus): Pantothenate and CoA biosynthesis
Organism: Lactiplantibacillus plantarum
11 reactions and 7 genes.
The model file names no subsystems; reactions are grouped by the subsystem or pathway that their identifiers have in BiGG, VMH, KEGG or MetaCyc, so a group may be only a fragment of its pathway.

- ATP + PAN ⇌ ADP + H+ + 4-phosphopantothenate in the cytosol. ATP:pantothenate 4'-phosphotransferase (EC 2.7.1.33), encoded by 1590_._231_._peg_._2285 or 1590_._231_._peg_._2285.
- CTP + L-Cysteine + 4-phosphopantothenate → PPi + CMP + 2 H+ + (R)-4'-Phosphopantothenoyl-L-cysteine in the cytosol. (R)-4'-Phosphopantothenate:L-cysteine ligase (EC 6.3.2.5), encoded by 1590_._231_._peg_._1561.
- ATP + N-Pantothenoylcysteine ⇌ ADP + H+ + (R)-4'-Phosphopantothenoyl-L-cysteine in the cytosol. ATP:pantothenate 4'-phosphotransferase (EC 2.7.1.33), encoded by 1590_._231_._peg_._2285.
- H+ + (R)-4'-Phosphopantothenoyl-L-cysteine → CO2 + Phosphopantetheine in the cytosol. N-[(R)-4'-Phosphopantothenoyl]-L-cysteine carboxy-lyase (EC 4.1.1.36), encoded by 1590_._231_._peg_._1561 and 1590_._231_._peg_._1561.
- ATP + Phosphopantetheine ⇌ PPi + Dephospho-CoA in the cytosol. ATP:pantetheine-4'-phosphate adenylyltransferase (EC 2.7.7.3), encoded by 1590_._231_._peg_._2462.
- ATP + Dephospho-CoA → ADP + CoA + H+ in the cytosol. ATP:dephospho-CoA 3'-phosphotransferase (EC 2.7.1.24), encoded by 1590_._231_._peg_._1222.
- ATP + Pantetheine ⇌ ADP + H+ + Phosphopantetheine in the cytosol. ATP:pantothenate 4'-phosphotransferase (EC 2.7.1.33, 2.7.1.34), encoded by 1590_._231_._peg_._2285.
- 2 H+ + Phosphopantetheine + apo-ACP → H2O + ACP in the cytosol. [Acyl-carrier-protein] 4'-pantetheine-phosphohydrolase (EC 3.1.4.14), no gene assigned.
- ATP + L-Cysteine + 4-phosphopantothenate → PPi + AMP + 2 H+ + (R)-4'-Phosphopantothenoyl-L-cysteine in the cytosol. (R)-4'-Phosphopantothenate:L-cysteine ligase (EC 6.3.2.5, 6.3.2.51), encoded by 1590_._231_._peg_._1561.
- NADP + Pantoate ⇌ NADPH + H+ + 2-Dehydropantoate in the cytosol. (R)-Pantoate:NADP+ 2-oxidoreductase (EC 1.1.1.169), encoded by (1590_._231_._peg_._1925 or 1590_._231_._peg_._976) or (1590_._231_._peg_._1925 or 1590_._231_._peg_._976).
- H2O + 3-Methyl-2-oxobutanoate + 5-10-Methylenetetrahydrofolate ⇌ Tetrahydrofolate + 2-Dehydropantoate in the cytosol. 5,10-Methylenetetrahydrofolate:3-methyl-2-oxobutanoate hydroxymethyltransferase (EC 2.1.2.11), encoded by 1590_._231_._peg_._462.

Genes: 1590_._231_._peg_._1561, 1590_._231_._peg_._1222, 1590_._231_._peg_._2462, 1590_._231_._peg_._2285, 1590_._231_._peg_._1925, 1590_._231_._peg_._976, 1590_._231_._peg_._462